thioredoxin pathway in an organism or community that the file does not name
Subsystem of akk_GCF_026072915.1 (Zhangjyfree/fast-mic-manuscript), a genome-scale metabolic model of an organism or community that the file does not name. It holds 3 reactions and 1 gene.

reaction | equation | compartment | EC | gene rule | PMID
NADPH:oxidized-thioredoxin oxidoreductase | H+ + NADPH + trdox → NADP + trdrd | cytosol | 1.8.1.9 | NZ_AP025943_1_482 | -
L-cysteine,glutathione:NADP+ oxidoreductase (disulfide-forming) | NADPH + S-Glutathionyl-L-cysteine → NADP + L-Cysteine + GSH | cytosol | 1.8.1.9 | NZ_AP025943_1_482 | -
methaneselenol:NADP+ oxidoreductase | 2 H+ + 2 NADPH + Methylselenic acid → 2 H2O + 2 NADP + Methaneselenol | cytosol | 1.8.1.9 | NZ_AP025943_1_482 | -